A KEGG organism pathway
Organism: Serratia sp. Tan611 (Prokaryotes > Bacteria > Enterobacteria > Serratia)
Genes are placed on KEGG's reference pathway by orthology. The organism may not use every step.
Only part of this genome's gene assignments is listed here. (part 3 of 3)

## Further reactions
  S-Adenosylmethioninamine + Putrescine <=> Spermidine. S-Adenosylmethioninamine + Putrescine <=> 5'-Methylthioadenosine + Spermidine (R01920, EC 2.5.1.16). Catalysed by spermidine synthase: speE (TAN611_3958).
  sn-Glycerol 3-phosphate <=> Glycerone phosphate. sn-Glycerol 3-phosphate + NAD+ <=> Glycerone phosphate + NADH + H+ (R00842, EC 1.1.1.94). Catalysed by glycerol-3-phosphate dehydrogenase (NAD(P)+): gpsA (TAN611_4686).
  sn-Glycerol 3-phosphate <=> Glycerone phosphate. sn-Glycerol 3-phosphate + NADP+ <=> Glycerone phosphate + NADPH + H+ (R00844, EC 1.1.1.94). Catalysed by glycerol-3-phosphate dehydrogenase (NAD(P)+): gpsA.
  sn-Glycerol 3-phosphate <=> Glycerone phosphate. sn-Glycerol 3-phosphate + FAD <=> Glycerone phosphate + FADH2 (R00848, EC 1.1.5.3). Catalysed by glycerol-3-phosphate dehydrogenase: glpA (TAN611_0159), glpD (TAN611_4564); glycerol-3-phosphate dehydrogenase subunit B: glpB (TAN611_0160).
  sn-Glycerol 3-phosphate <=> 1-Acyl-sn-glycerol 3-phosphate. sn-Glycerol 3-phosphate + Acyl-CoA <=> 1-Acyl-sn-glycerol 3-phosphate + CoA (R00851, EC 2.3.1.15). Catalysed by glycerol-3-phosphate O-acyltransferase: plsB (TAN611_4394).
  sn-Glycerol 3-phosphate <=> 1-Acyl-sn-glycerol 3-phosphate. Acyl phosphate + sn-Glycerol 3-phosphate <=> 1-Acyl-sn-glycerol 3-phosphate + Orthophosphate (R12241, EC 2.3.1.275). Catalysed by acyl phosphate:glycerol-3-phosphate acyltransferase: plsY (TAN611_4204).
  D-Ribulose 5-phosphate <=> D-Xylulose 5-phosphate (R01529, EC 5.1.3.1). Catalysed by ribulose-phosphate 3-epimerase: rpe (TAN611_4525).
  2-Polyprenyl-6-methoxyphenol <=> 2-Polyprenyl-6-methoxy-1,4-benzoquinone. 2-Polyprenyl-6-methoxyphenol + Oxygen <=> 2-Polyprenyl-6-methoxy-1,4-benzoquinone + H2O (R08773, EC 1.14.13.-). Catalysed by 2-octaprenyl-6-methoxyphenol hydroxylase: ubiH.
  2-Polyprenyl-6-methoxy-1,4-benzoquinone <=> 2-Polyprenyl-3-methyl-6-methoxy-1,4-benzoquinone. 2-Polyprenyl-6-methoxy-1,4-benzoquinone + S-Adenosyl-L-methionine <=> 2-Polyprenyl-3-methyl-6-methoxy-1,4-benzoquinone + S-Adenosyl-L-homocysteine (R08774). Catalysed by demethylmenaquinone methyltransferase / 2-methoxy-6-polyprenyl-1,4-benzoquinol methylase: ubiE.
  2-Polyprenyl-3-methyl-6-methoxy-1,4-benzoquinone <=> 2-Polyprenyl-3-methyl-5-hydroxy-6-methoxy-1,4-benzoquinone. 2-Polyprenyl-3-methyl-6-methoxy-1,4-benzoquinone + Reduced acceptor + Oxygen <=> 2-Polyprenyl-3-methyl-5-hydroxy-6-methoxy-1,4-benzoquinone + Acceptor + H2O (R08775, EC 1.14.13.-). Catalysed by 3-demethoxyubiquinol 3-hydroxylase: ubiF.
  D-Fructose 6-phosphate <=> D-Fructose 1,6-bisphosphate. ATP + D-Fructose 6-phosphate <=> ADP + D-Fructose 1,6-bisphosphate (R00756, EC 2.7.1.11). Catalysed by 6-phosphofructokinase 1: TAN611_2558.
  D-Fructose 1,6-bisphosphate <=> Glycerone phosphate + D-Glyceraldehyde 3-phosphate (R01068, EC 4.1.2.13). Catalysed by fructose-bisphosphate aldolase, class II: fbaA (TAN611_2561), fbaA (TAN611_3898); fructose-bisphosphate aldolase, class I: fbaB (TAN611_3529).
  D-Glyceraldehyde 3-phosphate <=> Glycerone phosphate (R01015, EC 5.3.1.1). Catalysed by triosephosphate isomerase (TIM): tpiA (TAN611_4676).
  D-Glyceraldehyde 3-phosphate <=> 3-Phospho-D-glyceroyl phosphate. D-Glyceraldehyde 3-phosphate + Orthophosphate + NAD+ <=> 3-Phospho-D-glyceroyl phosphate + NADH + H+ (R01061, EC 1.2.1.12). Catalysed by glyceraldehyde 3-phosphate dehydrogenase (phosphorylating): gap (TAN611_2477), gapA (TAN611_2659).
  D-Glyceraldehyde 3-phosphate + D-Fructose 6-phosphate <=> D-Erythrose 4-phosphate + D-Xylulose 5-phosphate. D-Fructose 6-phosphate + D-Glyceraldehyde 3-phosphate <=> D-Erythrose 4-phosphate + D-Xylulose 5-phosphate (R01067, EC 2.2.1.1). Catalysed by transketolase: TAN611_2511, TAN611_3310.
  D-Glyceraldehyde 3-phosphate + Sedoheptulose 7-phosphate <=> D-Xylulose 5-phosphate + D-Ribose 5-phosphate. Sedoheptulose 7-phosphate + D-Glyceraldehyde 3-phosphate <=> D-Ribose 5-phosphate + D-Xylulose 5-phosphate (R01641, EC 2.2.1.1). Catalysed by transketolase: TAN611_2511, TAN611_3310.
  D-Ribose 5-phosphate <=> 5-Phospho-alpha-D-ribose 1-diphosphate. ATP + D-Ribose 5-phosphate <=> AMP + 5-Phospho-alpha-D-ribose 1-diphosphate (R01049, EC 2.7.6.1). Catalysed by ribose-phosphate pyrophosphokinase: TAN611_4488.
  D-Ribose 5-phosphate <=> D-Ribulose 5-phosphate (R01056, EC 5.3.1.6). Catalysed by ribose 5-phosphate isomerase A: rpiA (TAN611_3892); ribose 5-phosphate isomerase B: derI (TAN611_3459).
  D-Glyceraldehyde 3-phosphate + Sedoheptulose 7-phosphate <=> D-Erythrose 4-phosphate + D-Fructose 6-phosphate. Sedoheptulose 7-phosphate + D-Glyceraldehyde 3-phosphate <=> D-Erythrose 4-phosphate + D-Fructose 6-phosphate (R08575, EC 2.2.1.2). Catalysed by transaldolase: talB (TAN611_0706), talA (TAN611_3460).
  D-Fructose 6-phosphate <=> D-Fructose 1,6-bisphosphate. D-Fructose 1,6-bisphosphate + H2O <=> D-Fructose 6-phosphate + Orthophosphate (R00762, EC 3.1.3.11). Catalysed by fructose-1,6-bisphosphatase II: glpX (TAN611_4671); fructose-1,6-bisphosphatase I: fbp (TAN611_0436).
  2-Oxoadipate <=> Glutaryl-CoA. 2-Oxoadipate + CoA + NAD+ <=> Glutaryl-CoA + CO2 + NADH + H+ (R01933, EC 1.2.1.-). Catalysed by dihydrolipoyl dehydrogenase: lpd; 2-oxoglutarate dehydrogenase E2 component (dihydrolipoamide succinyltransferase): sucB.
  Indole <=> L-Tryptophan. L-Serine + Indole <=> L-Tryptophan + H2O (R00674, EC 4.2.1.20). Catalysed by tryptophan synthase alpha chain: trpA.
  S-Adenosyl-L-methionine <=> S-Adenosylmethioninamine. S-Adenosyl-L-methionine + H+ <=> S-Adenosylmethioninamine + CO2 (R00178, EC 4.1.1.50). Catalysed by S-adenosylmethionine decarboxylase: speD (TAN611_3959).
  Shikimate <=> 3-Dehydroshikimate. Shikimate + PQQ <=> 3-Dehydroshikimate + PQQH2 (R02415, EC 1.1.5.8). Catalysed by quinate dehydrogenase (quinone): quiA (TAN611_1729), quiA (TAN611_2414).
  Urea-1-carboxylate <=> CO2. Urea-1-carboxylate + H2O <=> 2 CO2 + 2 Ammonia (R00005, EC 3.5.1.54). Catalysed by allophanate hydrolase: atzF (TAN611_1391).
  L-Arginine <=> Agmatine. L-Arginine <=> Agmatine + CO2 (R00566, EC 4.1.1.19). Catalysed by arginine decarboxylase: speA (TAN611_3922).
  Agmatine <=> Putrescine. Agmatine + H2O <=> Putrescine + Urea (R01157, EC 3.5.3.11). Catalysed by agmatinase: speB (TAN611_3921).
  Prephenate <=> 3-(4-Hydroxyphenyl)pyruvate. Prephenate + NAD+ <=> 3-(4-Hydroxyphenyl)pyruvate + CO2 + NADH + H+ (R01728, EC 1.3.1.12). Catalysed by chorismate mutase / prephenate dehydrogenase: tyrA.
  Isocitrate <=> Oxalosuccinate. Isocitrate + NADP+ <=> Oxalosuccinate + NADPH + H+ (R01899, EC 1.1.1.42). Catalysed by isocitrate dehydrogenase: icd (TAN611_2030).
  Oxalosuccinate <=> 2-Oxoglutarate. Oxalosuccinate <=> 2-Oxoglutarate + CO2 (R00268, EC 1.1.1.42). Catalysed by isocitrate dehydrogenase: icd.
  (S)-Malate <=> Oxaloacetate. (S)-Malate + Quinone <=> Oxaloacetate + Hydroquinone (R00361, EC 1.1.5.4). Catalysed by malate dehydrogenase (quinone): mqo (TAN611_1563).
  (S)-Malate <=> Fumarate. (S)-Malate <=> Fumarate + H2O (R01082, EC 4.2.1.2). Catalysed by fumarate hydratase, class I: fumA (TAN611_3990); fumarate hydratase, class II: fumC (TAN611_2548).
  D-Glucose 1-phosphate <=> alpha-D-Glucose 6-phosphate (R00959, EC 5.4.2.2). Catalysed by phosphoglucomutase: pgm (TAN611_1223).
  alpha-D-Glucose 6-phosphate <=> beta-D-Glucose 6-phosphate (R02739, EC 5.1.3.15, 5.3.1.9). Catalysed by glucose-6-phosphate 1-epimerase: yeaD (TAN611_2660); glucose-6-phosphate isomerase: pgi (TAN611_4406).
  beta-D-Glucose 6-phosphate <=> D-Glucono-1,5-lactone 6-phosphate. beta-D-Glucose 6-phosphate + NADP+ <=> D-Glucono-1,5-lactone 6-phosphate + NADPH + H+ (R02736, EC 1.1.1.363, 1.1.1.49). Catalysed by glucose-6-phosphate 1-dehydrogenase: zwf (TAN611_2696).
  D-Glucono-1,5-lactone 6-phosphate <=> 6-Phospho-D-gluconate. D-Glucono-1,5-lactone 6-phosphate + H2O <=> 6-Phospho-D-gluconate (R02035, EC 3.1.1.31). Catalysed by 6-phosphogluconolactonase: pgl (TAN611_1286).
  6-Phospho-D-gluconate <=> D-Ribulose 5-phosphate. 6-Phospho-D-gluconate + NADP+ <=> D-Ribulose 5-phosphate + CO2 + NADPH + H+ (R01528, EC 1.1.1.44). Catalysed by 6-phosphogluconate dehydrogenase: gnd (TAN611_1637).
  6-Phospho-D-gluconate <=> D-Ribulose 5-phosphate. 6-Phospho-D-gluconate + NAD+ <=> D-Ribulose 5-phosphate + CO2 + NADH + H+ (R10221, EC 1.1.1.343). Catalysed by 6-phosphogluconate dehydrogenase: gnd.
  beta-D-Glucose 6-phosphate <=> D-Glucono-1,5-lactone 6-phosphate. beta-D-Glucose 6-phosphate + NAD+ <=> D-Glucono-1,5-lactone 6-phosphate + NADH + H+ (R10907, EC 1.1.1.363). Catalysed by glucose-6-phosphate 1-dehydrogenase: zwf.
  alpha-D-Glucose 6-phosphate <=> beta-D-Fructose 6-phosphate (R02740, EC 5.3.1.9). Catalysed by glucose-6-phosphate isomerase: pgi.
  alpha-D-Glucose 6-phosphate <=> D-Fructose 6-phosphate (R13199, EC 5.3.1.9). Catalysed by glucose-6-phosphate isomerase: pgi.
  D-Glucose 1-phosphate <=> D-Glucose 6-phosphate (R08639, EC 5.4.2.2). Catalysed by phosphoglucomutase: pgm.
  D-Glucose 6-phosphate <=> D-Glucose. ATP + D-Glucose <=> ADP + D-Glucose 6-phosphate (R00299, EC 2.7.1.2). Catalysed by glucokinase: glk (TAN611_3393).
  D-Glucose <=> D-Glucono-1,5-lactone. D-Glucose + Quinone <=> D-Glucono-1,5-lactone + Hydroquinone (R00305, EC 1.1.5.9). Catalysed by glucose dehydrogenase: fdhL (TAN611_2074).
  D-Gluconic acid <=> 6-Phospho-D-gluconate. ATP + D-Gluconic acid <=> ADP + 6-Phospho-D-gluconate (R01737, EC 2.7.1.12). Catalysed by gluconokinase: gntK (TAN611_4414), gntK (TAN611_4572).
  D-Glucose <=> D-Glucono-1,5-lactone. D-Glucose + Ubiquinone <=> D-Glucono-1,5-lactone + Ubiquinol (R06620, EC 1.1.5.2). Catalysed by quinoprotein glucose dehydrogenase: gcd (TAN611_2425).
  D-Glucose 6-phosphate <=> D-Fructose 6-phosphate (R00771, EC 5.3.1.9). Catalysed by glucose-6-phosphate isomerase: pgi.
  Starch <=> D-Glucose 1-phosphate. Starch + Orthophosphate <=> Amylose + D-Glucose 1-phosphate (R02111, EC 2.4.1.1). Catalysed by glycogen phosphorylase: malP (TAN611_4559); 4-alpha-glucanotransferase: malQ (TAN611_4558).
  L-Homoserine <=> O-Succinyl-L-homoserine. Succinyl-CoA + L-Homoserine <=> CoA + O-Succinyl-L-homoserine (R01777, EC 2.3.1.46). Catalysed by homoserine O-succinyltransferase/O-acetyltransferase: metA (TAN611_4421).
  O-Succinyl-L-homoserine <=> Succinate + L-Cystathionine. O-Succinyl-L-homoserine + L-Cysteine <=> L-Cystathionine + Succinate (R03260, EC 2.5.1.48). Catalysed by cystathionine gamma-synthase: metB (TAN611_4657).
  Succinate <=> Succinyl-CoA. ATP + Succinate + CoA <=> ADP + Orthophosphate + Succinyl-CoA (R00405, EC 6.2.1.5). Catalysed by succinyl-CoA synthetase alpha subunit: sucD (TAN611_1253); succinyl-CoA synthetase beta subunit: sucC (TAN611_1252).
  Succinate <=> Fumarate. Quinone + Succinate <=> Hydroquinone + Fumarate (R02164, EC 1.3.5.1). Catalysed by succinate dehydrogenase flavoprotein subunit: sdhA (TAN611_1247); succinate dehydrogenase iron-sulfur subunit: sdhB (TAN611_1248); succinate dehydrogenase cytochrome b subunit: sdhC (TAN611_1245); succinate dehydrogenase membrane anchor subunit: sdhD (TAN611_1246); succinate dehydrogenase flavoprotein subunit: frdA (TAN611_0383); succinate dehydrogenase iron-sulfur subunit: frdB (TAN611_0382); succinate dehydrogenase subunit C: frdC (TAN611_0381); succinate dehydrogenase subunit D: frdD (TAN611_0380).
  L-Threonine <=> Glycine. L-Threonine <=> Glycine + Acetaldehyde (R00751, EC 4.1.2.48). Catalysed by threonine aldolase: ltaE (TAN611_1698).
  Fe-coproporphyrin III <=> Coproporphyrin III. Fe-coproporphyrin III + 2 H+ <=> Coproporphyrin III + Fe2+ (R11329, EC 4.99.1.9). Catalysed by protoporphyrin/coproporphyrin ferrochelatase: hemH.
  Aminofructose 6-phosphate <=> Iminoerythrose 4-phosphate. Aminofructose 6-phosphate + D-Ribose 5-phosphate <=> Iminoerythrose 4-phosphate + Sedoheptulose 7-phosphate (R06590, EC 2.2.1.1). Catalysed by transketolase: TAN611_2511, TAN611_3310.
  AMP <=> ADP. ATP + AMP <=> 2 ADP (R00127, EC 2.7.4.3). Catalysed by adenylate kinase: adk (TAN611_1131).
  IMP <=> 1-(5'-Phosphoribosyl)-5-formamido-4-imidazolecarboxamide. IMP + H2O <=> 1-(5'-Phosphoribosyl)-5-formamido-4-imidazolecarboxamide (R01127, EC 3.5.4.10). Catalysed by phosphoribosylaminoimidazolecarboxamide formyltransferase / IMP cyclohydrolase: purH (TAN611_0268).
  IMP <=> Xanthosine 5'-phosphate. IMP + NAD+ + H2O <=> Xanthosine 5'-phosphate + NADH + H+ (R01130, EC 1.1.1.205). Catalysed by IMP dehydrogenase: guaB (TAN611_3573).
  Xanthosine 5'-phosphate <=> Xanthine. Xanthosine 5'-phosphate + Diphosphate <=> Xanthine + 5-Phospho-alpha-D-ribose 1-diphosphate (R02142, EC 2.4.2.22, 2.4.2.8). Catalysed by hypoxanthine phosphoribosyltransferase: hpt (TAN611_3953); xanthine phosphoribosyltransferase: gpt (TAN611_0972).
  Xanthosine 5'-phosphate <=> Xanthosine. Xanthosine 5'-phosphate + H2O <=> Xanthosine + Orthophosphate (R02719, EC 3.1.3.5). Catalysed by 5'-nucleotidase: nagD (TAN611_1209); 5'/3'-nucleotidase: surE (TAN611_0853); 5'-nucleotidase / UDP-sugar diphosphatase: ushA (TAN611_1139).
  Xanthosine <=> Xanthine. Xanthosine + Orthophosphate <=> Xanthine + alpha-D-Ribose 1-phosphate (R02297, EC 2.4.2.1). Catalysed by purine-nucleoside phosphorylase: deoD (TAN611_0681); purine/pyrimidine-nucleoside phosphorylase: ppnP (TAN611_1033).
  L-Asparagine <=> L-Aspartate. ATP + L-Aspartate + Ammonia <=> AMP + Diphosphate + L-Asparagine (R00483, EC 6.3.1.1). Catalysed by aspartate--ammonia ligase: asnA (TAN611_4790).
  L-Asparagine <=> L-Aspartate. L-Asparagine + H2O <=> L-Aspartate + Ammonia (R00485, EC 3.5.1.1). Catalysed by L-asparaginase: ansB (TAN611_1730), ansA (TAN611_2655); L-asparaginase / beta-aspartyl-peptidase: iaaA (TAN611_1579).
  Sulfate <=> Adenylyl sulfate. ATP + Sulfate <=> Diphosphate + Adenylyl sulfate (R00529, EC 2.7.7.4). Catalysed by sulfate adenylyltransferase subunit 1: cysN (TAN611_0843); sulfate adenylyltransferase subunit 2: cysD (TAN611_0842).
  L-Asparagine <=> L-Aspartate. ATP + L-Aspartate + L-Glutamine + H2O <=> AMP + Diphosphate + L-Asparagine + L-Glutamate (R00578, EC 6.3.5.4). Catalysed by asparagine synthase (glutamine-hydrolysing): asnB (TAN611_1208).
  N-Acetylornithine <=> L-Ornithine. N-Acetylornithine + H2O <=> Acetate + L-Ornithine (R00669, EC 3.5.1.16). Catalysed by acetylornithine deacetylase: TAN611_0593.
  Ethanol <=> Acetaldehyde. Ethanol + NADP+ <=> Acetaldehyde + NADPH + H+ (R00746, EC 1.1.1.2). Catalysed by alcohol dehydrogenase (NADP+): yahK (TAN611_2437), yahK (TAN611_4371).
  Ethanol <=> Acetaldehyde. Ethanol + NAD+ <=> Acetaldehyde + NADH + H+ (R00754, EC 1.1.1.1). Catalysed by S-(hydroxymethyl)glutathione dehydrogenase / alcohol dehydrogenase: frmA (TAN611_1585); acetaldehyde dehydrogenase / alcohol dehydrogenase: adhE (TAN611_0032), adhE (TAN611_2632); alcohol dehydrogenase, propanol-preferring: adhP (TAN611_4405); alcohol / (R,R)-butanediol / aldehyde dehydrogenase: adh.
  5-Phosphoribosylamine <=> 5-Phospho-alpha-D-ribose 1-diphosphate. 5-Phosphoribosylamine + Diphosphate + L-Glutamate <=> L-Glutamine + 5-Phospho-alpha-D-ribose 1-diphosphate + H2O (R01072, EC 2.4.2.14). Catalysed by amidophosphoribosyltransferase: purF (TAN611_3327).
  L-Leucine <=> 4-Methyl-2-oxopentanoate. L-Leucine + 2-Oxoglutarate <=> 4-Methyl-2-oxopentanoate + L-Glutamate (R01090, EC 2.6.1.42). Catalysed by branched-chain amino acid aminotransferase: ilvE.
  Phenyllactate <=> Phenylpyruvate. Phenyllactate + NAD+ <=> Phenylpyruvate + NADH + H+ (R01370, EC 1.1.1.237). Catalysed by hydroxycarboxylate dehydrogenase B: ybiC (TAN611_2019).
  Phenyllactate <=> Phenylpyruvate. Phenyllactate + NADP+ <=> Phenylpyruvate + NADPH + H+ (R01371, EC 1.1.1.237). Catalysed by hydroxycarboxylate dehydrogenase B: ybiC.
  alpha-D-Glucose <=> beta-D-Glucose (R01602, EC 5.1.3.3). Catalysed by aldose 1-epimerase: galM (TAN611_1274).
  beta-D-Glucose <=> beta-D-Glucose 6-phosphate. ATP + beta-D-Glucose <=> ADP + beta-D-Glucose 6-phosphate (R01600, EC 2.7.1.2). Catalysed by glucokinase: glk.
  Apo-[acyl-carrier protein] <=> Acyl-carrier protein. CoA + Apo-[acyl-carrier protein] <=> Adenosine 3',5'-bisphosphate + Acyl-carrier protein (R01625, EC 2.7.8.7). Catalysed by holo-[acyl-carrier protein] synthase: acpS (TAN611_2367), acpS (TAN611_3627).
  alpha-D-Glucose <=> alpha-D-Glucose 6-phosphate. ATP + alpha-D-Glucose <=> ADP + alpha-D-Glucose 6-phosphate (R01786, EC 2.7.1.2). Catalysed by glucokinase: glk.
  (S)-3-Hydroxybutanoyl-CoA <=> Acetoacetyl-CoA. (S)-3-Hydroxybutanoyl-CoA + NAD+ <=> Acetoacetyl-CoA + NADH + H+ (R01975, EC 1.1.1.35). Catalysed by 3-hydroxyacyl-CoA dehydrogenase / enoyl-CoA hydratase / 3-hydroxybutyryl-CoA epimerase: yfcX (TAN611_3366); 3-hydroxyacyl-CoA dehydrogenase / enoyl-CoA hydratase / 3-hydroxybutyryl-CoA epimerase / enoyl-CoA isomerase: fadB (TAN611_0230).
  N-Acetylornithine <=> N-Acetyl-L-glutamate 5-semialdehyde. N-Acetylornithine + 2-Oxoglutarate <=> N-Acetyl-L-glutamate 5-semialdehyde + L-Glutamate (R02283, EC 2.6.1.11). Catalysed by acetylornithine/N-succinyldiaminopimelate aminotransferase: argD (TAN611_4505).
  Prunasin <=> Mandelonitrile. Prunasin + H2O <=> Mandelonitrile + D-Glucose (R02558, EC 3.2.1.21). Catalysed by beta-glucosidase: bglX.
  (R,R)-Butane-2,3-diol <=> (R)-Acetoin. (R,R)-Butane-2,3-diol + NAD+ <=> (R)-Acetoin + NADH + H+ (R02946, EC 1.1.1.4). Catalysed by alcohol / (R,R)-butanediol / aldehyde dehydrogenase: adh.
  Prunasin <=> Amygdalin. Prunasin + D-Glucose <=> Amygdalin + H2O (R02985, EC 3.2.1.21). Catalysed by beta-glucosidase: bglX.
  (S)-3-Hydroxybutanoyl-CoA <=> Crotonoyl-CoA. (S)-3-Hydroxybutanoyl-CoA <=> Crotonoyl-CoA + H2O (R03026, EC 4.2.1.17). Catalysed by enoyl-CoA hydratase: paaF (TAN611_3057); 3-hydroxyacyl-CoA dehydrogenase / enoyl-CoA hydratase / 3-hydroxybutyryl-CoA epimerase: yfcX; 3-hydroxyacyl-CoA dehydrogenase / enoyl-CoA hydratase / 3-hydroxybutyryl-CoA epimerase / enoyl-CoA isomerase: fadB.
  (R)-3-(4-Hydroxyphenyl)lactate <=> 3-(4-Hydroxyphenyl)pyruvate. (R)-3-(4-Hydroxyphenyl)lactate + NAD+ <=> 3-(4-Hydroxyphenyl)pyruvate + NADH + H+ (R03337, EC 1.1.1.237). Catalysed by hydroxycarboxylate dehydrogenase B: ybiC.
  (R)-3-(4-Hydroxyphenyl)lactate <=> 3-(4-Hydroxyphenyl)pyruvate. (R)-3-(4-Hydroxyphenyl)lactate + NADP+ <=> 3-(4-Hydroxyphenyl)pyruvate + NADPH + H+ (R03339, EC 1.1.1.237). Catalysed by hydroxycarboxylate dehydrogenase B: ybiC.
  (S,S)-Butane-2,3-diol <=> (S)-Acetoin. (S,S)-Butane-2,3-diol + NAD+ <=> (S)-Acetoin + NADH + H+ (R03707, EC 1.1.1.76). Catalysed by meso-butanediol dehydrogenase / (S,S)-butanediol dehydrogenase / diacetyl reductase: yxbG.
  5-Phosphoribosylamine <=> 5'-Phosphoribosylglycinamide. ATP + 5-Phosphoribosylamine + Glycine <=> ADP + Orthophosphate + 5'-Phosphoribosylglycinamide (R04144, EC 6.3.4.13). Catalysed by phosphoribosylamine---glycine ligase: purD (TAN611_0267).
  5'-Phosphoribosylglycinamide <=> 5'-Phosphoribosyl-N-formylglycinamide. 10-Formyltetrahydrofolate + 5'-Phosphoribosylglycinamide <=> Tetrahydrofolate + 5'-Phosphoribosyl-N-formylglycinamide (R04325, EC 2.1.2.2). Catalysed by phosphoribosylglycinamide formyltransferase 1: purN (TAN611_3498).
  5'-Phosphoribosyl-N-formylglycinamide <=> 2-(Formamido)-N1-(5'-phosphoribosyl)acetamidine. ATP + 5'-Phosphoribosyl-N-formylglycinamide + L-Glutamine + H2O <=> ADP + Orthophosphate + 2-(Formamido)-N1-(5'-phosphoribosyl)acetamidine + L-Glutamate (R04463, EC 6.3.5.3). Catalysed by phosphoribosylformylglycinamidine synthase: purL (TAN611_3616).
  2-(Formamido)-N1-(5'-phosphoribosyl)acetamidine <=> Aminoimidazole ribotide. ATP + 2-(Formamido)-N1-(5'-phosphoribosyl)acetamidine <=> ADP + Orthophosphate + Aminoimidazole ribotide (R04208, EC 6.3.3.1). Catalysed by phosphoribosylformylglycinamidine cyclo-ligase: purM (TAN611_3497).
  Aminoimidazole ribotide <=> 5-Carboxyamino-1-(5-phospho-D-ribosyl)imidazole. ATP + Aminoimidazole ribotide + HCO3- <=> ADP + Orthophosphate + 5-Carboxyamino-1-(5-phospho-D-ribosyl)imidazole (R07404, EC 6.3.4.18). Catalysed by 5-(carboxyamino)imidazole ribonucleotide synthase: purK (TAN611_1152).
  5-Carboxyamino-1-(5-phospho-D-ribosyl)imidazole <=> 1-(5-Phospho-D-ribosyl)-5-amino-4-imidazolecarboxylate (R07405, EC 5.4.99.18). Catalysed by 5-(carboxyamino)imidazole ribonucleotide mutase: purE (TAN611_1153).
  1-(5-Phospho-D-ribosyl)-5-amino-4-imidazolecarboxylate <=> 1-(5'-Phosphoribosyl)-5-amino-4-(N-succinocarboxamide)-imidazole. ATP + 1-(5-Phospho-D-ribosyl)-5-amino-4-imidazolecarboxylate + L-Aspartate <=> ADP + Orthophosphate + 1-(5'-Phosphoribosyl)-5-amino-4-(N-succinocarboxamide)-imidazole (R04591, EC 6.3.2.6). Catalysed by phosphoribosylaminoimidazole-succinocarboxamide synthase: purC (TAN611_3481).
  1-(5'-Phosphoribosyl)-5-amino-4-(N-succinocarboxamide)-imidazole <=> 1-(5'-Phosphoribosyl)-5-amino-4-imidazolecarboxamide. 1-(5'-Phosphoribosyl)-5-amino-4-(N-succinocarboxamide)-imidazole <=> Fumarate + 1-(5'-Phosphoribosyl)-5-amino-4-imidazolecarboxamide (R04559, EC 4.3.2.2). Catalysed by adenylosuccinate lyase: purB (TAN611_2024).
  1-(5'-Phosphoribosyl)-5-amino-4-imidazolecarboxamide <=> 1-(5'-Phosphoribosyl)-5-formamido-4-imidazolecarboxamide. 10-Formyltetrahydrofolate + 1-(5'-Phosphoribosyl)-5-amino-4-imidazolecarboxamide <=> Tetrahydrofolate + 1-(5'-Phosphoribosyl)-5-formamido-4-imidazolecarboxamide (R04560, EC 2.1.2.3). Catalysed by phosphoribosylaminoimidazolecarboxamide formyltransferase / IMP cyclohydrolase: purH.
  (2S,3S)-3-Hydroxy-2-methylbutanoyl-CoA <=> 2-Methylacetoacetyl-CoA. (2S,3S)-3-Hydroxy-2-methylbutanoyl-CoA + NAD+ <=> 2-Methylacetoacetyl-CoA + NADH + H+ (R04203, EC 1.1.1.35). Catalysed by 3-hydroxyacyl-CoA dehydrogenase / enoyl-CoA hydratase / 3-hydroxybutyryl-CoA epimerase: yfcX; 3-hydroxyacyl-CoA dehydrogenase / enoyl-CoA hydratase / 3-hydroxybutyryl-CoA epimerase / enoyl-CoA isomerase: fadB.
  (2S,3S)-3-Hydroxy-2-methylbutanoyl-CoA <=> 2-Methylbut-2-enoyl-CoA. (2S,3S)-3-Hydroxy-2-methylbutanoyl-CoA <=> 2-Methylbut-2-enoyl-CoA + H2O (R04204, EC 4.2.1.17). Catalysed by enoyl-CoA hydratase: paaF; 3-hydroxyacyl-CoA dehydrogenase / enoyl-CoA hydratase / 3-hydroxybutyryl-CoA epimerase: yfcX; 3-hydroxyacyl-CoA dehydrogenase / enoyl-CoA hydratase / 3-hydroxybutyryl-CoA epimerase / enoyl-CoA isomerase: fadB.
  2-Octaprenyl-6-methoxy-1,4-benzoquinone <=> 2-Octaprenyl-3-methyl-6-methoxy-1,4-benzoquinone. 2-Octaprenyl-6-methoxy-1,4-benzoquinone + S-Adenosyl-L-methionine <=> 2-Octaprenyl-3-methyl-6-methoxy-1,4-benzoquinone + S-Adenosyl-L-homocysteine (R04990). Catalysed by demethylmenaquinone methyltransferase / 2-methoxy-6-polyprenyl-1,4-benzoquinol methylase: ubiE.
  2-Octaprenyl-3-methyl-5-hydroxy-6-methoxy-1,4-benzoquinone <=> Ubiquinone-8. 2-Octaprenyl-3-methyl-5-hydroxy-6-methoxy-1,4-benzoquinone + S-Adenosyl-L-methionine <=> Ubiquinone-8 + S-Adenosyl-L-homocysteine (R05614, EC 2.1.1.64). Catalysed by 2-polyprenyl-6-hydroxyphenyl methylase / 3-demethylubiquinone-9 3-methyltransferase: ubiG.
  3,5-Dihydroxy-phenylglycine <=> 3,5-Dihydroxyphenylglyoxylate. 3,5-Dihydroxy-phenylglycine + 2-Oxoglutarate <=> 3,5-Dihydroxyphenylglyoxylate + L-Glutamate (R06634, EC 2.6.1.103). Catalysed by (S)-3,5-dihydroxyphenylglycine transaminase: TAN611_2503.
  Ethanol <=> Acetaldehyde. Ethanol + Ubiquinone <=> Acetaldehyde + Ubiquinol (R09479, EC 1.1.5.5). Catalysed by alcohol dehydrogenase (quinone), cytochrome c subunit: adhB (TAN611_2752).
  meso-2,3-Butanediol <=> (R)-Acetoin. meso-2,3-Butanediol + NAD+ <=> (R)-Acetoin + NADH + H+ (R10505, EC 1.1.1.-). Catalysed by meso-butanediol dehydrogenase / (S,S)-butanediol dehydrogenase / diacetyl reductase: yxbG.
  Links Benzyl isothiocyanate and Benzylamine. Benzyl isothiocyanate + H2O <=> Benzylamine + Carbonyl sulfide (R13783). Catalysed by isothiocyanate hydrolase: TAN611_3552.
  Links Sinigrin and Sinigrin-6-phosphate. Sinigrin + Protein N(pi)-phospho-L-histidine <=> Sinigrin-6-phosphate + Protein histidine (R13791, EC 2.7.1.-). Catalysed by beta-glucoside PTS system EIICBA component: bglF (TAN611_0577), bglF (TAN611_3117).
  UDP-glucose <=> D-Glucose 1-phosphate. UTP + D-Glucose 1-phosphate <=> Diphosphate + UDP-glucose (R00289, EC 2.7.7.9). Catalysed by UTP--glucose-1-phosphate uridylyltransferase: galU (TAN611_1608), galF (TAN611_1609), galU (TAN611_1629), galU (TAN611_2638).
  D-Fructose <=> D-Fructose 6-phosphate. ATP + D-Fructose <=> ADP + D-Fructose 6-phosphate (R00760, EC 2.7.1.4). Catalysed by fructokinase: mak (TAN611_1035), scrK (TAN611_4148).
  Sucrose <=> D-Fructose. Sucrose + H2O <=> D-Fructose + D-Glucose (R00801, EC 3.2.1.20, 3.2.1.26). Catalysed by alpha-glucosidase: malZ (TAN611_1048); beta-fructofuranosidase: cscA (TAN611_2069), scrB (TAN611_4151).
  Enzyme N6-(dihydrolipoyl)lysine + NAD+ <=> Enzyme N6-(lipoyl)lysine + NADH + H+ (R07618, EC 1.8.1.4). Catalysed by dihydrolipoyl dehydrogenase: lpd.
  Sinigrin-6-phosphate + H2O <=> Allyl isothiocyanate + Sulfate + D-Glucose 6-phosphate (R13792, EC 3.2.1.86). Catalysed by 6-phospho-beta-glucosidase: bglB (TAN611_0576), bglA (TAN611_3116), gmuD (TAN611_3120), gmuD (TAN611_3792).

## Other genes on the map
  glpE (TAN611_4561): thiosulfate sulfurtransferase [K02439; EC 2.8.1.1]
  plsX (TAN611_1983): phosphate acyltransferase [K03621; EC 2.3.1.274]
  yhbT (TAN611_0485): 2-(all-trans-polyprenyl)phenol 6-hydroxylase (prephenate) accessory factor UbiT [K24843]

Name of this pathway: Biosynthesis of secondary metabolites - Serratia sp. Tan611
KEGG pathway sert01110

## Modules complete in this genome
  Valine/isoleucine biosynthesis, pyruvate => valine / 2-oxobutanoate => isoleucine (M00019)
  Cysteine biosynthesis, serine => cysteine (M00021)
  Shikimate pathway, phosphoenolpyruvate + erythrose-4P => chorismate (M00022)
  Phenylalanine biosynthesis, chorismate => phenylpyruvate => phenylalanine (M00024)
  Riboflavin biosynthesis, plants and bacteria, GTP => riboflavin/FMN/FAD (M00125)
  C10-C20 isoprenoid biosynthesis, bacteria (M00364)
  Histidine biosynthesis, PRPP => histidine (M00026)
  Glyoxylate cycle (M00012)
  Menaquinone biosynthesis, chorismate (+ polyprenyl-PP) => menaquinol (M00116)
  Ubiquinone biosynthesis, prokaryotes, chorismate (+ polyprenyl-PP) => ubiquinol (M00117)
  Pantothenate biosynthesis, valine/L-aspartate => pantothenate (M00119)
  Threonine biosynthesis, aspartate => homoserine => threonine (M00018)
  Heme biosynthesis, plants and bacteria, glutamate => heme (M00121)
  C5 isoprenoid biosynthesis, non-mevalonate pathway (M00096)
  Leucine biosynthesis, 2-oxoisovalerate => 2-oxoisocaproate (M00432)
  Siroheme biosynthesis, glutamyl-tRNA => siroheme (M00846)
  dTDP-L-Rha biosynthesis, Glc-1P => dTDP-L-Rha (M00793)
  Ubiquinone biosynthesis, O2-independent, prokaryotes, chorismate (+ polyprenyl-PP) => ubiquinol (M00989)
